One subsystem of complete metabolite info (LewisLabUCSD/celegans_reconciliation), a genome-scale metabolic model of an organism or community that the file does not name: 13 reactions and 80 genes.

1. UTP:alpha-D-glucose-1-phosphate uridylyltransferase
   Alpha-D-Glucosyl-(alpha-D-mannosyl)8-beta-D-mannosyl-diacetylchitobiosyldiphosphodolichol [cytosol] + Guanine [mitochondrion] + Urea [cytosol] <-> polypeptide [cytosol] + UDP C9H11N2O12P2 [mitochondrion]
   Genes: D1005.2 or K08E3.5

2. UDP-glucose:NAD+ 6-oxidoreductase
   h_i [cytosol] + 2 N4 Acetylaminobutanal [cytosol] + UDP C9H11N2O12P2 [mitochondrion] -> UDPglucose [cytosol] + 3 Guanine [mitochondrion] + 2 Nicotinate [extracellular space]
   Genes: sqv-4

3. Xylitol:NADP+ 4-oxidoreductase (L-xylulose-forming)
   D-Xylulose [cytosol] + Guanine [mitochondrion] + NADH [cytosol] <-> D-Xylulose 5-phosphate [nucleus] + NAD+ [extracellular space]
   Genes: dhs-21

4. xylitol:NADP+ oxidoreductase
   D-Xylulose 5-phosphate [cytosol] + Guanine [mitochondrion] + NADH [cytosol] <-> D-Xylulose 5-phosphate [nucleus] + NAD+ [extracellular space]
   Genes: Y39G8B.1

5. xylitol dehydrogenase (D-xyulose-forming)
   D-Xylulose 5-phosphate [nucleus] + N4 Acetylaminobutanal [cytosol] <-> Guanine [mitochondrion] + Nicotinate [extracellular space] + Xylitol [nucleus]
   Genes: R04B5.5 or R04B5.6

6. L-Arabitol:NAD+ 1-oxidoreductase
   Guanine [mitochondrion] + Nicotinate [extracellular space] + Adenosine 5'-phosphosulfate [nucleus] <-> N4 Acetylaminobutanal [cytosol] + L Arabinitol [cytosol]
   Genes: Y39G8B.1

7. L-Arabitol:NADP+ 1-oxidoreductase
   Guanine [mitochondrion] + NADH [cytosol] + Adenosine 5'-phosphosulfate [nucleus] <-> NAD+ [extracellular space] + L Arabinitol [cytosol]
   Genes: Y39G8B.1

8. L-arabinitol 4-dehydrogenase
   N4 Acetylaminobutanal [cytosol] + L Arabinitol [cytosol] <-> D-Xylulose [cytosol] + Guanine [mitochondrion] + Nicotinate [extracellular space]
   Genes: unknown gene

9. L-Gulonate:NAD+ 3-oxidoreductase
   Guanine [cytosol] + N4 Acetylaminobutanal [cytosol] <-> 3-Dehydro-L-gulonate [cytosol] + Guanine [mitochondrion] + Nicotinate [extracellular space]
   Genes: Y71F9B.9

10. dehydro-L-gulonate decarboxylase
   3-Dehydro-L-gulonate [cytosol] + Guanine [mitochondrion] -> Carbon monoxide [extracellular space] + D-Xylulose [cytosol]
   Genes: unknown gene

11. gulonate dehydrogenase, endoplasmic reticulum
   Guanine [mitochondrion] + NADH [cytosol] + glc2Man9GlcNac2Asn [extracellular space] <-> Guanine [cytosol] + NAD+ [extracellular space]
   Genes: unknown gene

12. ATP:D-xylulose 5-phosphotransferase
   L-Allo-threonine [cytosol] + Xylitol [nucleus] -> Guanine [mitochondrion] + Adenosylcobalamin [nucleus] + Xanthosine [cytosol]
   Genes: R08D7.7

13. UDPglucuronate beta-D-glucuronosyltransferase (acceptor-unspecific); beta-D-glucuronoside glucuronosohydrolase
   h_i [cytosol] + UDPglucose [cytosol] -> Guanine [mitochondrion] + UDP-N-acetyl-D-glucosamine [cytosol] + glc2Man9GlcNac2Asn [extracellular space]
   Genes: (C03A7.13 or C55H1.1 or F10D2.12 or F54C1.1 or H10D18.6 or H23N18.4 or K04A8.10 or ugt-1 or ugt-10 or ugt-11 or ugt-12 or ugt-13 or ugt-14 or ugt-15 or ugt-16 or ugt-17 or ugt-18 or ugt-19 or ugt-2 or ugt-20 or ugt-21 or ugt-22 or ugt-23 or ugt-24 or ugt-25 or ugt-26 or ugt-27 or ugt-29 or ugt-3 or ugt-30 or ugt-31 or ugt-32 or ugt-33 or ugt-34 or ugt-35 or ugt-36 or ugt-37 or ugt-38 or ugt-39 or ugt-4 or ugt-40 or ugt-41 or ugt-42 or ugt-43 or ugt-44 or ugt-45 or ugt-46 or ugt-47 or ugt-48 or ugt-49 or ugt-5 or ugt-50 or ugt-51 or ugt-52 or ugt-53 or ugt-54 or ugt-55 or ugt-56 or ugt-58 or ugt-59 or ugt-6 or ugt-60 or ugt-61 or ugt-62 or ugt-63 or ugt-64 or ugt-65 or ugt-7 or ugt-8 or ugt-9) and (Y105E8B.9)

Genes: D1005.2, K08E3.5, sqv-4, C03A7.13, C55H1.1, F10D2.12, F54C1.1, H10D18.6, H23N18.4, K04A8.10, ugt-1, ugt-10, ugt-11, ugt-12, ugt-13, ugt-14, ugt-15, ugt-16, ugt-17, ugt-18, ugt-19, ugt-2, ugt-20, ugt-21, ugt-22, ugt-23, ugt-24, ugt-25, ugt-26, ugt-27, ugt-29, ugt-3, ugt-30, ugt-31, ugt-32, ugt-33, ugt-34, ugt-35, ugt-36, ugt-37, ugt-38, ugt-39, ugt-4, ugt-40, ugt-41, ugt-42, ugt-43, ugt-44, ugt-45, ugt-46, ugt-47, ugt-48, ugt-49, ugt-5, ugt-50, ugt-51, ugt-52, ugt-53, ugt-54, ugt-55, ugt-56, ugt-58, ugt-59, ugt-6, ugt-60, ugt-61, ugt-62, ugt-63, ugt-64, ugt-65, ugt-7, ugt-8, ugt-9, Y105E8B.9, dhs-21, Y39G8B.1, R08D7.7, Y71F9B.9, R04B5.5, R04B5.6

Subsystem: Pentose and glucuronate interconversions